Glycolysis / Gluconeogenesis in Riemerella anatipestifer (strain ATCC 11845 / DSM 15868 / JCM 9532 / NCTC 11014)
Subsystem of Path2Models BMID000000141249, a genome-scale metabolic model of Riemerella anatipestifer (strain ATCC 11845 / DSM 15868 / JCM 9532 / NCTC 11014). It holds 33 reactions and 24 genes.
The model assigns no subsystems; reactions are grouped by the KEGG pathway of their KEGG reaction, so a group may be only a fragment of its pathway. Arrows are two-way because the pipeline did not curate directions.

1. D-fructose-1,6-bisphosphate D-glyceraldehyde-3-phosphate-lyase (glycerone-phosphate-forming) (MNXR2184_i), EC 4.1.2.13
   D-fructofuranose 1,6-bisphosphate(4-) <-> D-glyceraldehyde 3-phosphate + glycerone phosphate  (intracellular)
   Genes: fbaA

2. D-glyceraldehyde-3-phosphate:NAD+ oxidoreductase (phosphorylating) (MNXR2549_i), EC 1.2.1.12, 1.2.1.13, 1.2.1.59
   H(+) + NADH(2-) + 3-phosphonato-D-glyceroyl phosphate(4-) <-> D-glyceraldehyde 3-phosphate + NAD(+) + phosphate  (intracellular)
   Genes: gap

3. D-glyceraldehyde-3-phosphate aldose-ketose-isomerase (MNXR5115_i), EC 5.3.1.1
   glycerone phosphate <-> D-glyceraldehyde 3-phosphate  (intracellular)
   Genes: tpiA

4. D-glyceraldehyde-3-phosphate:NADP+ oxidoreductase (phosphorylating) (MNXR2550_i), EC 1.2.1.13, 1.2.1.59
   H(+) + 3-phosphonato-D-glyceroyl phosphate(4-) + NADPH <-> NADP(+) + D-glyceraldehyde 3-phosphate + phosphate  (intracellular)
   Genes: gap

5. Acetaldehyde:NADP+ oxidoreductase (MNXR658_i), EC 1.2.1.3, 1.2.1.4, 1.2.1.5
   H2O + NADP(+) + acetaldehyde <-> 2 H(+) + acetate + NADPH  (intracellular)
   Genes: RIEAN_RS05225

6. Acetaldehyde:NAD+ oxidoreductase (MNXR657_i), EC 1.17.1.4, 1.2.1.18, 1.2.1.19, 1.2.1.21, 1.2.1.22, 1.2.1.24, 1.2.1.28, 1.2.1.3, 1.2.1.31, 1.2.1.32, 1.2.1.36, 1.2.1.39, 1.2.1.41, 1.2.1.46, 1.2.1.47, 1.2.1.48, 1.2.1.5, 1.2.1.69, 1.2.1.8, 1.5.1.12
   H2O + acetaldehyde + NAD(+) <-> 2 H(+) + NADH(2-) + acetate  (intracellular)
   Genes: RIEAN_RS05225

7. Acetate:CoA ligase (AMP-forming) (MNXR453_i), EC 6.2.1.1
   diphosphate(3-) + AMP + acetyl-CoA(4-) <-> CoA + acetate + ATP  (intracellular)
   Genes: acs

8. Acetate:CoA ligase (ADP-forming) (MNXR9724_i), EC 6.2.1.13
   CoA + acetate + ATP <-> acetyl-CoA(4-) + ADP + phosphate  (intracellular)
   Genes: acs

9. acetyl-CoA:enzyme N6-(dihydrolipoyl)lysine S-acetyltransferase (MNXR15075_i), EC 2.3.1.12
   dihydrolipoylprotein + acetyl-CoA(4-) <-> CoA + [Dihydrolipoyllysine-residue acetyltransferase] S-acetyldihydrolipoyllysine  (intracellular)
   Genes: RIEAN_RS08845 or lpdA or RIEAN_RS02960 or lpdA or pdhA

10. R03270 (MNXR59470_i), EC 1.2.4.1
   H(+) + [Dihydrolipoyllysine-residue acetyltransferase] S-acetyldihydrolipoyllysine + Thiamine diphosphate <-> 2-Hydroxyethyl-ThPP + Enzyme N6-(lipoyl)lysine  (intracellular)
   Genes: RIEAN_RS02960 or pdhA or lpdA or lpdA or RIEAN_RS08845

11. pyruvate:thiamin diphosphate acetaldehydetransferase (decarboxylating) (MNXR59103_i), EC 1.2.4.1, 2.2.1.6, 4.1.1.1
   H(+) + H(+) + pyruvate + Thiamine diphosphate <-> CO(2) + 2-Hydroxyethyl-ThPP  (intracellular)
   Genes: RIEAN_RS02960 or pdhA or lpdA or lpdA or RIEAN_RS08845

12. ATP:oxaloacetate carboxy-lyase (transphosphorylating;phosphoenolpyruvate-forming) (MNXR4383_i), EC 4.1.1.49
   CO(2) + ADP + phosphoenolpyruvate <-> ATP + oxaloacetate  (intracellular)
   Genes: pckA or RIEAN_RS01615

13. GTP:oxaloacetate carboxy-lyase (adding GTP;phosphoenolpyruvate-forming) (MNXR55831_i), EC 4.1.1.32
   H(+) + oxaloacetate + GTP <-> CO(2) + GDP(2-) + phosphoenolpyruvate  (intracellular)
   Genes: RIEAN_RS01615 or pckA

14. pyruvate:ferredoxin 2-oxidoreductase (CoA-acetylating) (MNXR56605_i), EC 1.2.7.-, 1.2.7.1
   H(+) + CO(2) + reduced ferredoxin + acetyl-CoA(4-) <-> CoA + oxidized ferredoxin + pyruvate  (intracellular)
   Genes: lpdA or RIEAN_RS02960 or lpdA or RIEAN_RS08845 or pdhA

15. ATP:pyruvate 2-O-phosphotransferase (MNXR4545_i), EC 2.7.1.40
   pyruvate + ATP <-> H(+) + ADP + phosphoenolpyruvate  (intracellular)
   Genes: pyk or RIEAN_RS08680

16. 2-phospho-D-glycerate hydro-lyase (phosphoenolpyruvate-forming) (MNXR1898_i), EC 4.2.1.11
   H2O + phosphoenolpyruvate <-> 2-phospho-D-glycerate  (intracellular)
   Genes: eno

17. 2-Phospho-D-glycerate 2,3-phosphomutase (MNXR4195_i), EC 5.4.2.1, 5.4.2.4
   3-phospho-D-glycerate <-> 2-phospho-D-glycerate  (intracellular)
   Genes: gpmI

18. ITP:oxaloacetate carboxy-lyase (adding ITP; phosphoenolpyruvate-forming) (MNXR57656_i), EC 4.1.1.32, 4.1.1.49
   H(+) + CO(2) + phosphoenolpyruvate + IDP <-> ITP(3-) + oxaloacetate  (intracellular)
   Genes: RIEAN_RS01615 or pckA

19. enzyme N6-(dihydrolipoyl)lysine:NAD+ oxidoreductase (MNXR60456_i), EC 1.8.1.4
   H(+) + NADH(2-) + Enzyme N6-(lipoyl)lysine <-> dihydrolipoylprotein + NAD(+)  (intracellular)
   Genes: lpdA or lpdA or RIEAN_RS01635 or odhB or RIEAN_RS02025 or RIEAN_RS02960 or RIEAN_RS08845 or pdhA

20. ATP:D-fructose-6-phosphate 1-phosphotransferase (MNXR39694_i), EC 2.7.1.11
   H(+) + D-fructofuranose 1,6-bisphosphate(4-) + ADP <-> ATP + beta-D-fructofuranose 6-phosphate(2-)  (intracellular)
   Genes: pfkA or fbp

21. D-Fructose-1,6-bisphosphate 1-phosphohydrolase (MNXR39683_i), EC 3.1.3.11
   H2O + D-fructofuranose 1,6-bisphosphate(4-) <-> beta-D-fructofuranose 6-phosphate(2-) + phosphate  (intracellular)
   Genes: fbp or pfkA

22. alpha-D-Glucose 6-phosphate ketol-isomerase (MNXR35757_i), EC 5.3.1.9
   beta-D-fructofuranose 6-phosphate(2-) <-> alpha-D-glucose 6-phosphate(2-)  (intracellular)
   Genes: pgi

23. alpha-D-Glucose 6-phosphate ketol-isomerase (MNXR6501_i), EC 5.1.3.15, 5.3.1.9
   alpha-D-glucose 6-phosphate(2-) <-> beta-D-glucose 6-phosphate(2-)  (intracellular)
   Genes: pgi

24. D-glucose-6-phosphate aldose-ketose-isomerase (MNXR31472_i), EC 5.3.1.9
   beta-D-fructofuranose 6-phosphate(2-) <-> beta-D-glucose 6-phosphate(2-)  (intracellular)
   Genes: pgi

25. ATP:beta-D-glucose 6-phosphotransferase (MNXR5673_i), EC 2.7.1.1, 2.7.1.2
   H(+) + beta-D-glucose 6-phosphate(2-) + ADP <-> beta-D-glucose + ATP  (intracellular)
   Genes: RIEAN_RS06825 or RIEAN_RS07905

26. Polyphosphate:D-glucose 6-phosphotransferase (MNXR14975_i), EC 2.7.1.63
   beta-D-glucose + an oligophosphate <-> an oligophosphate + beta-D-glucose 6-phosphate(2-)  (intracellular)
   Genes: RIEAN_RS06825 or RIEAN_RS07905

27. Polyphosphate:D-glucose 6-phosphotransferase (MNXR14977_i), EC 2.7.1.63
   an oligophosphate + alpha-D-glucose <-> an oligophosphate + alpha-D-glucose 6-phosphate(2-)  (intracellular)
   Genes: RIEAN_RS06825 or RIEAN_RS07905

28. ATP:alpha-D-glucose 6-phosphotransferase (MNXR14890_i), EC 2.7.1.1, 2.7.1.2
   H(+) + alpha-D-glucose 6-phosphate(2-) + ADP <-> ATP + alpha-D-glucose  (intracellular)
   Genes: RIEAN_RS06825 or RIEAN_RS07905

29. alpha-D-Glucose 6-phosphate phosphohydrolase (MNXR14892_i), EC 3.1.3.9
   H2O + alpha-D-glucose 6-phosphate(2-) <-> phosphate + alpha-D-glucose  (intracellular)
   Genes: RIEAN_RS06825 or RIEAN_RS07905

30. ADP:D-glucose 6-phosphotransferase (MNXR18584_i), EC 2.7.1.147
   H(+) + AMP + alpha-D-glucose 6-phosphate(2-) <-> ADP + alpha-D-glucose  (intracellular)
   Genes: RIEAN_RS06825 or RIEAN_RS07905

31. ADP:D-glucose 6-phosphotransferase (MNXR18585_i), EC 2.7.1.147
   H(+) + AMP + beta-D-glucose 6-phosphate(2-) <-> beta-D-glucose + ADP  (intracellular)
   Genes: RIEAN_RS06825 or RIEAN_RS07905

32. ADP:D-fructose-6-phosphate 1-phosphotransferase (MNXR39702_i), EC 2.7.1.146
   H(+) + AMP + D-fructofuranose 1,6-bisphosphate(4-) <-> ADP + beta-D-fructofuranose 6-phosphate(2-)  (intracellular)
   Genes: pfkA or fbp

33. ATP:3-phospho-D-glycerate 1-phosphotransferase (MNXR4189_i), EC 2.7.2.3
   3-phosphonato-D-glyceroyl phosphate(4-) + ADP <-> 3-phospho-D-glycerate + ATP  (intracellular)
   Genes: RIEAN_RS05520

Genes: fbaA, RIEAN_RS05225, RIEAN_RS02960, pdhA, lpdA, RIEAN_RS08845, pyk, RIEAN_RS08680, eno, gpmI, gap, tpiA, pfkA, fbp, pgi, RIEAN_RS06825, RIEAN_RS07905, RIEAN_RS01635, odhB, RIEAN_RS02025, RIEAN_RS05520, pckA, RIEAN_RS01615, acs